One subsystem of iB21_1397 (pascalaldo/bigg_models_data), a genome-scale metabolic model of an organism or community that the file does not name: 271 reactions and 7 genes (part 2 of 2).

134. Glycerol-3-phosphate transport via diffusion (extracellular to periplasm)
   Glycerol 3-phosphate [extracellular space] <-> Glycerol 3-phosphate [periplasm]
   Genes: B21_00241 or B21_00940 or B21_01360 or ompC

135. D-glycerate transport via diffusion (extracellular to periplasm)
   (R)-Glycerate [extracellular space] <-> (R)-Glycerate [periplasm]
   Genes: B21_00241 or B21_00940 or B21_01360 or ompC

136. glycolate transport via diffusion (extracellular to periplasm)
   Glycolate [extracellular space] <-> Glycolate [periplasm]
   Genes: B21_00241 or B21_00940 or B21_01360 or ompC

137. glycerol transport via diffusion (extracellular to periplasm)
   Glycerol [extracellular space] <-> Glycerol [periplasm]
   Genes: B21_00241 or B21_00940 or B21_01360 or ompC

138. Glycine transport via diffusion (extracellular to periplasm)
   Glycine [extracellular space] <-> Glycine [periplasm]
   Genes: B21_00241 or B21_00940 or B21_01360 or ompC

139. GMP transport via diffusion (extracellular to periplasm)
   GMP [extracellular space] <-> GMP [periplasm]
   Genes: B21_01360 or ompC or B21_00241 or B21_00940

140. guanosine transport via diffusion (extracellular to periplasm)
   Guanosine [extracellular space] <-> Guanosine [periplasm]
   Genes: B21_00241 or B21_00940 or B21_01360 or ompC

141. glutathione (ox) transport via diffusion (extracellular to periplasm)
   Oxidized glutathione [extracellular space] <-> Oxidized glutathione [periplasm]
   Genes: B21_00241 or B21_00940 or B21_01360 or ompC

142. glutathione transport via diffusion (extracellular to periplasm)
   Reduced glutathione [extracellular space] <-> Reduced glutathione [periplasm]
   Genes: B21_00241 or B21_00940 or B21_01360 or ompC

143. GTP transport via diffusion (extracellular to periplasm)
   GTP [extracellular space] <-> GTP [periplasm]
   Genes: B21_00241 or B21_00940 or B21_01360 or ompC

144. hydrogen peroxide transport via diffusion (external)
   Hydrogen peroxide [extracellular space] <-> Hydrogen peroxide [periplasm]
   Genes: B21_00241 or B21_00940 or B21_01360 or ompC

145. H2O transport via diffusion (extracellular to periplasm)
   H2O [extracellular space] <-> H2O [periplasm]
   Genes: B21_00968 or B21_03709 or ompC or B21_00241 or B21_01307 or B21_01360 or B21_00940 (can also be spontaneous)

146. h2s transport via diffusion (extracellular to periplasm)
   Hydrogen sulfide [extracellular space] <-> Hydrogen sulfide [periplasm]
   Genes: B21_00241 or B21_00940 or B21_01360 or ompC

147. hydrogen transport via diffusion (extracellular to periplasm)
   H2 [extracellular space] <-> H2 [periplasm]
   Genes: B21_00241 or B21_00940 or B21_01360 or ompC

148. 3-hydroxycinnamic acid transport via diffusion (extracellular to periplasm)
   3-hydroxycinnamic acid [extracellular space] <-> 3-hydroxycinnamic acid [periplasm]
   Genes: B21_00241 or B21_00940 or B21_01360 or ompC

149. mercury (Hg+2) transport via diffusion (extracellular to periplasm)
   Hg2+ [extracellular space] <-> Hg2+ [periplasm]
   Genes: B21_00241 or B21_00940 or B21_01360 or ompC

150. L-histidine transport via diffusion (extracellular to periplasm)
   L-Histidine [extracellular space] <-> L-Histidine [periplasm]
   Genes: B21_00241 or B21_00940 or B21_01360 or ompC

151. L-homoserine transport via diffusion (extracellular to periplasm)
   L-Homoserine [extracellular space] <-> L-Homoserine [periplasm]
   Genes: B21_00241 or B21_00940 or B21_01360 or ompC

152. 3-(3-hydroxyphenyl)propionate transport via diffusion (extracellular to periplasm)
   3-(3-hydroxy-phenyl)propionate [extracellular space] <-> 3-(3-hydroxy-phenyl)propionate [periplasm]
   Genes: B21_00940 or B21_01360 or ompC or B21_00241

153. Hexanoate transport via diffusion (extracellular to periplasm)
   Hexanoate (n-C6:0) [extracellular space] <-> Hexanoate (n-C6:0) [periplasm]
   Genes: ompC or B21_00241 or B21_00940 or B21_01360

154. Hypoxanthine transport via diffusion (extracellular to periplasm)
   Hypoxanthine [extracellular space] <-> Hypoxanthine [periplasm]
   Genes: B21_00241 or B21_00940 or B21_01360 or ompC

155. proton transport via diffusion (extracellular to periplasm)
   H+ [extracellular space] <-> H+ [periplasm]
   Genes: B21_00940 or B21_01360 or ompC or B21_00241

156. L-idonate transport via diffusion (extracellular to periplasm)
   L-Idonate [extracellular space] <-> L-Idonate [periplasm]
   Genes: B21_00241 or B21_00940 or B21_01360 or ompC

157. L-isoleucine transport via diffusion (extracellular to periplasm)
   L-Isoleucine [extracellular space] <-> L-Isoleucine [periplasm]
   Genes: B21_00241 or B21_00940 or B21_01360 or ompC

158. IMP transport via diffusion (extracellular to periplasm)
   IMP [extracellular space] <-> IMP [periplasm]
   Genes: B21_00241 or B21_00940 or B21_01360 or ompC

159. Indole transport via diffusion (extracellular to periplasm)
   Indole [extracellular space] <-> Indole [periplasm]
   Genes: B21_00241 or B21_00940 or B21_01360 or ompC

160. inositol transport via diffusion (extracellular to periplasm)
   myo-Inositol [extracellular space] <-> myo-Inositol [periplasm]
   Genes: B21_00241 or B21_00940 or B21_01360 or ompC

161. isethionate transport via diffusion (extracellular to periplasm)
   Isethionic acid [extracellular space] <-> Isethionic acid [periplasm]
   Genes: B21_00241 or B21_00940 or B21_01360 or ompC

162. potassium transport via diffusion (extracellular to periplasm)
   potassium [extracellular space] <-> potassium [periplasm]
   Genes: B21_00241 or B21_00940 or B21_01360 or ompC

163. L-lactate transport via diffusion (extracellular to periplasm)
   L-Lactate [extracellular space] <-> L-Lactate [periplasm]
   Genes: B21_00940 or B21_01360 or ompC or B21_00241

164. L-alanyl-D-glutamate transport via diffusion (extracellular to periplasm)
   L-alanine-D-glutamate [extracellular space] <-> L-alanine-D-glutamate [periplasm]
   Genes: ompC or B21_01360 or B21_00241 or B21_00940

165. L-alanyl-L-glutamate transport via diffusion (extracellular to periplasm)
   L-alanine-L-glutamate [extracellular space] <-> L-alanine-L-glutamate [periplasm]
   Genes: ompC or B21_01360 or B21_00241 or B21_00940

166. Lactose transport via diffusion (extracellular to periplasm)
   Lactose [extracellular space] <-> Lactose [periplasm]
   Genes: B21_00241 or B21_00940 or B21_01360 or ompC

167. L-leucine transport via diffusion (extracellular to periplasm)
   L-Leucine [extracellular space] <-> L-Leucine [periplasm]
   Genes: B21_00241 or B21_00940 or B21_01360 or ompC

168. lipoate transport via diffusion (extracellular to periplasm)
   Lipoate [extracellular space] <-> Lipoate [periplasm]
   Genes: B21_01360 or ompC or B21_00940 or B21_00241

169. L-lysine transport via diffusion (extracellular to periplasm)
   L-Lysine [extracellular space] <-> L-Lysine [periplasm]
   Genes: B21_00241 or B21_00940 or B21_01360 or ompC

170. L-Lyxose transport via diffusion (extracellular to periplasm)
   L-Lyxose [extracellular space] <-> L-Lyxose [periplasm]
   Genes: B21_00241 or B21_00940 or B21_01360 or ompC

171. D-Malate transport via diffusion (extracellular to periplasm)
   D-Malate [extracellular space] <-> D-Malate [periplasm]
   Genes: ompC or B21_01360 or B21_00241 or B21_00940

172. Malate transport via diffusion (extracellular to periplasm)
   L-Malate [extracellular space] <-> L-Malate [periplasm]
   Genes: B21_00241 or B21_00940 or B21_01360 or ompC

173. Mannose 6-phosphate transport via diffusion (extracellular to periplasm)
   D-Mannose 6-phosphate [extracellular space] <-> D-Mannose 6-phosphate [periplasm]
   Genes: B21_00241 or B21_00940 or B21_01360 or ompC

174. 2-O-alpha-mannosyl-D-glycerate transport via diffusion (extracellular to periplasm)
   2(alpha-D-Mannosyl)-D-glycerate [extracellular space] <-> 2(alpha-D-Mannosyl)-D-glycerate [periplasm]
   Genes: B21_00241 or B21_00940 or B21_01360 or ompC

175. D-mannose transport via diffusion (extracellular to periplasm)
   D-Mannose [extracellular space] <-> D-Mannose [periplasm]
   Genes: B21_00241 or B21_00940 or B21_01360 or ompC

176. melibiose transport via diffusion (extracellular to periplasm)
   Melibiose [extracellular space] <-> Melibiose [periplasm]
   Genes: B21_00241 or B21_00940 or B21_01360 or ompC

177. Methanol transport via diffusion (extracellular to periplasm)
   Methanol [extracellular space] <-> Methanol [periplasm]
   Genes: B21_01360 or B21_00940 or ompC or B21_00241

178. D-methionine transport via diffusion (extracellular to periplasm)
   D-Methionine [extracellular space] <-> D-Methionine [periplasm]
   Genes: B21_00241 or B21_00940 or B21_01360 or ompC

179. L-methionine S-oxide diffusion (extracellular)
   L-Methionine Sulfoxide [extracellular space] <-> L-Methionine Sulfoxide [periplasm]
   Genes: B21_00241 or B21_00940 or B21_01360 or ompC

180. L-methionine R-oxide diffusion (extracellular)
   L-methionine-R-sulfoxide [extracellular space] <-> L-methionine-R-sulfoxide [periplasm]
   Genes: B21_00241 or B21_00940 or B21_01360 or ompC

181. L-methionine transport via diffusion (extracellular to periplasm)
   L-Methionine [extracellular space] <-> L-Methionine [periplasm]
   Genes: B21_00241 or B21_00940 or B21_01360 or ompC

182. magnesium (Mg+2) transport via diffusion (extracellular to periplasm)
   magnesium [extracellular space] <-> magnesium [periplasm]
   Genes: B21_00241 or B21_00940 or B21_01360 or ompC

183. Minocycline transport via diffusion (extracellular to periplasm)
   minocycline [extracellular space] <-> minocycline [periplasm]
   Genes: B21_01360 or ompC or B21_00940 or B21_00241

184. S-methyl-L-methionine transport via diffusion (extracellular to periplasm)
   S-Methyl-L-methionine [extracellular space] <-> S-Methyl-L-methionine [periplasm]
   Genes: B21_00241 or B21_00940 or B21_01360 or ompC

185. mannitol transport via diffusion (extracellular to periplasm)
   D-Mannitol [extracellular space] <-> D-Mannitol [periplasm]
   Genes: B21_00241 or B21_00940 or B21_01360 or ompC

186. Manganese (Mn+2) transport via diffusion (extracellular to periplasm)
   Mn2+ [extracellular space] <-> Mn2+ [periplasm]
   Genes: B21_00241 or B21_00940 or B21_01360 or ompC

187. molybdate transport via diffusion (extracellular to periplasm)
   Molybdate [extracellular space] <-> Molybdate [periplasm]
   Genes: B21_00241 or B21_00940 or B21_01360 or ompC

188. methanesulfonate transport via diffusion (extracellular to periplasm)
   methanesulfonate [extracellular space] <-> methanesulfonate [periplasm]
   Genes: B21_00241 or B21_00940 or B21_01360 or ompC

189. nitrious oxide transport via diffusion (extracellular to periplasm)
   Nitrous oxide [extracellular space] <-> Nitrous oxide [periplasm]
   Genes: B21_00241 or B21_00940 or B21_01360 or ompC

190. Nicotinic acid transport via diffusion (extracellular to periplasm)
   Nicotinate [extracellular space] <-> Nicotinate [periplasm]
   Genes: B21_00241 or B21_00940 or B21_01360 or ompC

191. sodium transport via diffusion (extracellular to periplasm)
   Sodium [extracellular space] <-> Sodium [periplasm]
   Genes: B21_00241 or B21_00940 or B21_01360 or ompC

192. ammonia transport via diffusion (extracellular to periplasm)
   Ammonium [extracellular space] <-> Ammonium [periplasm]
   Genes: B21_00241 or B21_00940 or B21_01360 or ompC

193. nickel transport via diffusion (extracellular to periplasm)
   nickel [extracellular space] <-> nickel [periplasm]
   Genes: B21_00241 or B21_00940 or B21_01360 or ompC

194. NMN transport via diffusion (extracellular to periplasm)
   NMN [extracellular space] <-> NMN [periplasm]
   Genes: B21_00241 or B21_00940 or B21_01360 or ompC

195. nitrite transport via diffusion (extracellular to periplasm)
   Nitrite [extracellular space] <-> Nitrite [periplasm]
   Genes: B21_00241 or B21_00940 or B21_01360 or ompC

196. nitrate transport via diffusion (extracellular to periplasm)
   Nitrate [extracellular space] <-> Nitrate [periplasm]
   Genes: B21_01360 or B21_00241 or B21_00940 or ompC

197. nitric oxide transport via diffusion (extracellular to periplasm)
   Nitric oxide [extracellular space] <-> Nitric oxide [periplasm]
   Genes: B21_00241 or B21_00940 or B21_01360 or ompC

198. superoxide anion transport via diffusion (extracellular to periplasm)
   Superoxide anion [extracellular space] <-> Superoxide anion [periplasm]
   Genes: B21_01360 or ompC or B21_00241 or B21_00940

199. oxygen transport via diffusion (extracellular to periplasm)
   O2 [extracellular space] <-> O2 [periplasm]
   Genes: B21_00241 or B21_00940 or B21_01360 or ompC

200. Octanoate transport via diffusion (extracellular to periplasm)
   octanoate (n-C8:0) [extracellular space] <-> octanoate (n-C8:0) [periplasm]
   Genes: B21_00241 or B21_00940 or B21_01360 or ompC

201. ornithine transport via diffusion (extracellular to periplasm)
   Ornithine [extracellular space] <-> Ornithine [periplasm]
   Genes: B21_00241 or B21_00940 or B21_01360 or ompC

202. Orotate transport via diffusion (extracellular to periplasm)
   Orotate [extracellular space] <-> Orotate [periplasm]
   Genes: ompC or B21_01360 or B21_00940 or B21_00241

203. phenethylacetaldehyde transport via diffusion (extracellular to periplasm)
   Phenylacetaldehyde [extracellular space] <-> Phenylacetaldehyde [periplasm]
   Genes: B21_00241 or B21_00940 or B21_01360 or ompC

204. phenethylamine transport via diffusion (extracellular to periplasm)
   Phenethylamine [extracellular space] <-> Phenethylamine [periplasm]
   Genes: B21_00241 or B21_00940 or B21_01360 or ompC

205. L-phenylalanine transport via diffusion (extracellular to periplasm)
   L-Phenylalanine [extracellular space] <-> L-Phenylalanine [periplasm]
   Genes: B21_00241 or B21_00940 or B21_01360 or ompC

206. phosphate transport via diffusion (extracellular to periplasm)
   Phosphate [extracellular space] <-> Phosphate [periplasm]
   Genes: B21_00241 or B21_00940 or B21_01360 or ompC

207. Pantothenate transport via diffusion (extracellular to periplasm)
   (R)-Pantothenate [extracellular space] <-> (R)-Pantothenate [periplasm]
   Genes: B21_00241 or B21_00940 or B21_01360 or ompC

208. propanal transport via diffusion (extracellular to periplasm)
   Propanal [extracellular space] <-> Propanal [periplasm]
   Genes: B21_00241 or B21_00940 or B21_01360 or ompC

209. propionate transport via diffusion
   Propionate (n-C3:0) [extracellular space] <-> Propionate (n-C3:0) [periplasm]
   Genes: B21_01360 or B21_00940 or ompC or B21_00241

210. 3-phenylpropionate transport via diffusion (extracellular to periplasm)
   Phenylpropanoate [extracellular space] <-> Phenylpropanoate [periplasm]
   Genes: B21_00241 or B21_00940 or B21_01360 or ompC

211. Phosphonate transport via diffusion (extracellular to periplasm)
   Phosphonate [extracellular space] <-> Phosphonate [periplasm]
   Genes: B21_00241 or B21_00940 or B21_01360 or ompC

212. L-Prolinylglycine transport via diffusion (extracellular to periplasm)
   L-Prolinylglycine [extracellular space] <-> L-Prolinylglycine [periplasm]
   Genes: B21_00241 or B21_00940 or B21_01360 or ompC

213. L-proline transport via diffusion (extracellular to periplasm)
   L-Proline [extracellular space] <-> L-Proline [periplasm]
   Genes: B21_01360 or ompC or B21_00241 or B21_00940

214. psicoselysine transporter via diffusion (extracellular)
   psicoselysine [extracellular space] <-> psicoselysine [periplasm]
   Genes: ompC or B21_01360 or B21_00241 or B21_00940

215. phospho-L-serine transport via diffusion (extracellular to periplasm)
   O-Phospho-L-serine [extracellular space] <-> O-Phospho-L-serine [periplasm]
   Genes: B21_00241 or B21_00940 or B21_01360 or ompC

216. putrescine transport via diffusion (extracellular to periplasm)
   Putrescine [extracellular space] <-> Putrescine [periplasm]
   Genes: B21_00241 or B21_00940 or B21_01360 or ompC

217. pyridoxamine transport via diffusion (extracellular)
   Pyridoxamine [extracellular space] <-> Pyridoxamine [periplasm]
   Genes: ompC or B21_00940 or B21_01360 or B21_00241

218. pyridoxine transport via diffusion (extracellular)
   Pyridoxine [extracellular space] <-> Pyridoxine [periplasm]
   Genes: ompC or B21_00940 or B21_01360 or B21_00241

219. pyridoxal transport via diffusion (extracellular)
   Pyridoxal [extracellular space] <-> Pyridoxal [periplasm]
   Genes: ompC or B21_00940 or B21_01360 or B21_00241

220. pyruvate transport via diffusion (extracellular to periplasm)
   Pyruvate [extracellular space] <-> Pyruvate [periplasm]
   Genes: B21_00241 or B21_00940 or B21_01360 or ompC

221. Quinate transport via diffusion (extracellular to periplasm)
   Quinate [extracellular space] <-> Quinate [periplasm]
   Genes: ompC or B21_01360 or B21_00241 or B21_00940

222. Ribose 5-phosphate transport via diffusion (extracellular to periplasm)
   alpha-D-Ribose 5-phosphate [extracellular space] <-> alpha-D-Ribose 5-phosphate [periplasm]
   Genes: B21_00241 or B21_00940 or B21_01360 or ompC

223. ribose transport via diffusion (extracellular to periplasm)
   D-Ribose [extracellular space] <-> D-Ribose [periplasm]
   Genes: B21_00241 or B21_00940 or B21_01360 or ompC

224. L-rhamnose transport via diffusion (extracellular to periplasm)
   L-Rhamnose [extracellular space] <-> L-Rhamnose [periplasm]
   Genes: ompC or B21_00241 or B21_00940 or B21_01360

225. D-sorbitol transport via diffusion (extracellular to periplasm)
   D-Sorbitol [extracellular space] <-> D-Sorbitol [periplasm]
   Genes: B21_00241 or B21_00940 or B21_01360 or ompC

226. selenate transport via diffusion (extracellular to periplasm)
   Selenate [extracellular space] <-> Selenate [periplasm]
   Genes: B21_01360 or B21_00940 or ompC or B21_00241

227. L-serine transport via diffusion (extracellular to periplasm)
   L-Serine [extracellular space] <-> L-Serine [periplasm]
   Genes: B21_00241 or B21_00940 or B21_01360 or ompC

228. shikimate transport via diffusion (extracellular to periplasm)
   Shikimate [extracellular space] <-> Shikimate [periplasm]
   Genes: B21_00241 or B21_00940 or B21_01360 or ompC

229. selenite transport via diffusion (extracellular to periplasm)
   selenite [extracellular space] <-> selenite [periplasm]
   Genes: B21_01360 or B21_00940 or ompC or B21_00241

230. SO2 transport via diffusion (extracellular to periplasm)
   sulfur dioxide [extracellular space] <-> sulfur dioxide [periplasm]
   Genes: B21_00241 or B21_00940 or B21_01360 or ompC

231. sulfite transport via diffusion (extracellular to periplasm)
   Sulfite [extracellular space] <-> Sulfite [periplasm]
   Genes: B21_00241 or B21_00940 or B21_01360 or ompC

232. sulfate transport via diffusion (extracellular to periplasm)
   Sulfate [extracellular space] <-> Sulfate [periplasm]
   Genes: B21_00241 or B21_00940 or B21_01360 or ompC

233. spermidine transport via diffusion (extracellular to periplasm)
   Spermidine [extracellular space] <-> Spermidine [periplasm]
   Genes: B21_00241 or B21_00940 or B21_01360 or ompC

234. succinate transport via diffusion (extracellular to periplasm)
   Succinate [extracellular space] <-> Succinate [periplasm]
   Genes: B21_00241 or B21_00940 or B21_01360 or ompC

235. sucrose transport transport via diffusion (extracellular to periplasm)
   Sucrose [extracellular space] <-> Sucrose [periplasm]
   Genes: B21_00241 or B21_00940 or B21_01360 or ompC

236. sulfoaceate transport via diffusion (extracellular to periplasm)
   sulfoacetate [extracellular space] <-> sulfoacetate [periplasm]
   Genes: B21_01360 or ompC or B21_00241 or B21_00940

237. D-tartrate transport via diffusion (extracellular to periplasm)
   D-tartrate [extracellular space] <-> D-tartrate [periplasm]
   Genes: B21_01360 or ompC or B21_00241 or B21_00940

238. Tartrate transport via diffusion (extracellular to periplasm)
   L-tartrate [extracellular space] <-> L-tartrate [periplasm]
   Genes: B21_00241 or B21_00940 or B21_01360 or ompC

239. taurine transport via diffusion (extracellular to periplasm)
   Taurine [extracellular space] <-> Taurine [periplasm]
   Genes: B21_00241 or B21_00940 or B21_01360 or ompC

240. Thiocyanate transport via diffusion (extracellular to periplasm)
   Thiocyanate [extracellular space] <-> Thiocyanate [periplasm]
   Genes: B21_00241 or B21_00940 or B21_01360 or ompC

241. thymidine transport via diffusion (extracellular to periplasm)
   Thymidine [extracellular space] <-> Thymidine [periplasm]
   Genes: B21_00241 or B21_00940 or B21_01360 or ompC

242. Thiamine transport via diffusion (extracellular to periplasm)
   Thiamin [extracellular space] <-> Thiamin [periplasm]
   Genes: B21_00241 or B21_00940 or B21_01360 or ompC

243. phospho-L-threonine transport via diffusion (extracellular to periplasm)
   L-Threonine O-3-phosphate [extracellular space] <-> L-Threonine O-3-phosphate [periplasm]
   Genes: B21_00241 or B21_00940 or B21_01360 or ompC

244. L-threonine transport via diffusion (extracellular to periplasm)
   L-Threonine [extracellular space] <-> L-Threonine [periplasm]
   Genes: B21_00241 or B21_00940 or B21_01360 or ompC

245. thymine transport via diffusion (extracellular to periplasm)
   Thymine [extracellular space] <-> Thymine [periplasm]
   Genes: B21_00940 or B21_01360 or ompC or B21_00241

246. Trimethylamine N-oxide transport via diffusion (extracellular to periplasm)
   Trimethylamine N-oxide [extracellular space] <-> Trimethylamine N-oxide [periplasm]
   Genes: B21_00241 or B21_00940 or B21_01360 or ompC

247. Trimethylamine transport via diffusion (extracellular to periplasm)
   trimethylamine [extracellular space] <-> trimethylamine [periplasm]
   Genes: B21_00241 or B21_00940 or B21_01360 or ompC

248. trehalose transport via diffusion (extracellular to periplasm)
   Trehalose [extracellular space] <-> Trehalose [periplasm]
   Genes: B21_00241 or B21_00940 or B21_01360 or ompC

249. L-tryptophan transport via diffusion (extracellular to periplasm)
   L-Tryptophan [extracellular space] <-> L-Tryptophan [periplasm]
   Genes: B21_00241 or B21_00940 or B21_01360 or ompC

250. thiosulfate transport via diffusion (extracellular to periplasm)
   Thiosulfate [extracellular space] <-> Thiosulfate [periplasm]
   Genes: B21_00241 or B21_00940 or B21_01360 or ompC

251. Tetracycline transport via diffusion (extracellular to periplasm)
   tetracycline [extracellular space] <-> tetracycline [periplasm]
   Genes: B21_01360 or ompC or B21_00940 or B21_00241

252. tungstate transport via diffusion (extracellular to periplasm)
   tungstate [extracellular space] <-> tungstate [periplasm]
   Genes: ompC or B21_01360 or B21_00241 or B21_00940

253. tyramine transport via diffusion (extracellular to periplasm)
   Tyramine [extracellular space] <-> Tyramine [periplasm]
   Genes: B21_00241 or B21_00940 or B21_01360 or ompC

254. phopho-L-tyrosine transport via diffusion (extracellular to periplasm)
   Phosphotyrosine [extracellular space] <-> Phosphotyrosine [periplasm]
   Genes: ompC or B21_00241 or B21_00940 or B21_01360

255. L-tyrosine transport via diffusion (extracellular to periplasm)
   L-Tyrosine [extracellular space] <-> L-Tyrosine [periplasm]
   Genes: B21_00241 or B21_00940 or B21_01360 or ompC

256. UDP-N-acetyl-D-glucosamine transport via diffusion (extracellular to periplasm)
   UDP-N-acetyl-D-glucosamine [extracellular space] <-> UDP-N-acetyl-D-glucosamine [periplasm]
   Genes: B21_00241 or B21_00940 or B21_01360 or ompC

257. UDP-N-acetyl-D-galactosamine transport via diffusion (extracellular to periplasm)
   UDP-N-acetyl-D-galactosamine [extracellular space] <-> UDP-N-acetyl-D-galactosamine [periplasm]
   Genes: B21_00241 or B21_00940 or B21_01360 or ompC

258. UDPgalactose transport via diffusion (extracellular to periplasm)
   UDPgalactose [extracellular space] <-> UDPgalactose [periplasm]
   Genes: B21_00241 or B21_00940 or B21_01360 or ompC

259. UDP-D-glucuronate transport via diffusion (extracellular to periplasm)
   UDP-D-glucuronate [extracellular space] <-> UDP-D-glucuronate [periplasm]
   Genes: B21_00241 or B21_00940 or B21_01360 or ompC

260. UDPglucose transport via diffusion (extracellular to periplasm)
   UDPglucose [extracellular space] <-> UDPglucose [periplasm]
   Genes: B21_00241 or B21_00940 or B21_01360 or ompC

261. UMP transport via diffusion (extracellular to periplasm)
   UMP [extracellular space] <-> UMP [periplasm]
   Genes: B21_00940 or B21_01360 or ompC or B21_00241

262. uracil transport via diffusion (extracellular to periplasm)
   Uracil [extracellular space] <-> Uracil [periplasm]
   Genes: B21_00241 or B21_00940 or B21_01360 or ompC

263. Urea transport via diffusion (extracellular to periplasm)
   Urea [extracellular space] <-> Urea [periplasm]
   Genes: B21_00241 or B21_00940 or B21_01360 or ompC

264. L-valine transport via diffusion (extracellular to periplasm)
   L-Valine [extracellular space] <-> L-Valine [periplasm]
   Genes: B21_00241 or B21_00940 or B21_01360 or ompC

265. xanthine transport via diffusion (extracellular to periplasm)
   Xanthine [extracellular space] <-> Xanthine [periplasm]
   Genes: B21_00241 or B21_00940 or B21_01360 or ompC

266. XMP transport via diffusion (extracellular to periplasm)
   Xanthosine 5'-phosphate [extracellular space] <-> Xanthosine 5'-phosphate [periplasm]
   Genes: B21_00241 or B21_00940 or B21_01360 or ompC

267. xanthosine transport via diffusion (extracellular to periplasm)
   Xanthosine [extracellular space] <-> Xanthosine [periplasm]
   Genes: B21_00241 or B21_00940 or B21_01360 or ompC

268. L-xylulose transport via diffusion (extracellular to periplasm)
   L-Xylulose [extracellular space] <-> L-Xylulose [periplasm]
   Genes: B21_00241 or B21_00940 or B21_01360 or ompC

269. D-xylose transport via diffusion (extracellular to periplasm)
   D-Xylose [extracellular space] <-> D-Xylose [periplasm]
   Genes: B21_00241 or B21_00940 or B21_01360 or ompC

270. zinc (Zn+2) transport via diffusion (extracellular to periplasm)
   Zinc [extracellular space] <-> Zinc [periplasm]
   Genes: B21_00241 or B21_00940 or B21_01360 or ompC

271. D-arabinose transport via diffusion (extracellular to periplasm)
   D-Arabinose [extracellular space] <-> D-Arabinose [periplasm]
   Genes: B21_00241 or B21_00940 or B21_01360 or ompC

Subsystem: Transport, Outer Membrane Porin